Reactions with no subsystem in Blautia obeum ATCC 29174
Subsystem of AGORA 1.03 Blautia obeum ATCC 29174, a genome-scale metabolic model of Blautia obeum ATCC 29174. It holds 5 reactions and 11 genes.

1. ATP synthase (four protons for one ATP) (ATPS4)
   ADP [cytosol] + 4 H+ [extracellular space] + phosphate [cytosol] -> ATP [cytosol] + H2O [cytosol] + 3 H+ [cytosol]
   Genes: (g.1354.peg.1627 or g.1354.peg.2315) and (g.1354.peg.2946 or g.1354.peg.1288) and unknown genes and (g.1354.peg.2555 or g.1354.peg.1428) and unknown gene and (g.1354.peg.1878 or g.1354.peg.2882) and unknown gene and (g.1354.peg.2703 or g.1354.peg.1277)

2. NADH dehydrogenase (menaquinone-8 & 0 protons) (NADH10)
   H+ + Menaquinone 8 + NADH -> Menaquinol 8 + NAD+  (cytosol)
   Genes: g.1354.peg.3462

3. NADH dehydrogenase (ubiquinone-8 ) (NADH5)
   H+ + NADH + Ubiquinone-8 -> NAD+ + Ubiquinol-8  (cytosol)
   Genes: g.1354.peg.3462

4. NADH dehydrogenase (demethylmenaquinone-8 & 0 protons) (NADH9)
   2-Demethylmenaquinone 8 + H+ + NADH -> 2-Demethylmenaquinol 8 + NAD+  (cytosol)
   Genes: g.1354.peg.3462

5. biomass149
   0.0079397 10-Formyltetrahydrofolate + 0.0079397 2-Demethylmenaquinone 8 + 0.0079397 5-Methyltetrahydrofolate + 0.0079397 acyl carrier protein + 0.0018061 Peptidoglycan polymer (n subunits) + 0.0079397 Adenosylcobalamin + 0.0018061 Anteisoheptadecanoyllipoteichoic acid (n=24), linked, unsubstituted + 0.0018061 Anteisoheptadecanoyllipoteichoic acid (n=24), linked, N-acetyl-D-glucosamine + 0.0018061 Anteisoheptadecanoyllipoteichoic acid (n=24), linked, D-alanine substituted + 0.0018061 Anteisoheptadecanoyllipoteichoic acid (n=24), linked, glucose substituted + 0.26756 L-alanine + 0.0079397 S-Adenosyl-L-methionine + 0.1934 L-argininium(1+) + 0.14833 L-asparagine + 0.14833 L-aspartate(1-) + 41.2914 ATP + 0.0079397 calcium(2+) + 0.0079397 Chloride + 0.0085871 cardiolipin (tetraoctadecanoyl, n-C18:0) + 0.0085871 cardiolipin (14-methyl-hexadecanoyl, anteiso-C17) + 0.0085871 cardiolipin (15-methyl-hexadecanoyl, iso-C17) + 0.0079397 CoA + 0.0079397 Co2+ + 0.026124 CTP + 0.0079397 Cu2+ + 0.056954 L-cysteine + 0.015701 dATP + 0.011175 dCTP + 0.011175 dGTP + DNA replication + 0.015701 dTTP + 0.0079397 FAD + 0.0079397 Fe2+ + 0.0079397 Fe3+ + 0.26101 L-glutamine + 0.26101 L-glutamate(1-) + 0.40933 Glycine + 0.0018061 glycerol teichoic acid (n=45), linked, unsubstituted + 0.0018061 glycerol teichoic acid (n=45), linked, D-ala substituted + 0.0018061 glycerol teichoic acid (n=45), linked, glucose substituted + 0.0079397 Reduced glutathione + 0.042403 GTP + 41.257 H+ + 0.081948 L-histidine + 0.0018061 Isoheptadecanoyllipoteichoic acid (n=24), linked, unsubstituted + 0.0018061 Isoheptadecanoyllipoteichoic acid (n=24), linked, N-acetyl-D-glucosamine + 0.0018061 Isoheptadecanoyllipoteichoic acid (n=24), linked, D-alanine substituted + 0.0018061 Isoheptadecanoyllipoteichoic acid (n=24), linked, glucose substituted + 0.27043 L-isoleucine + 0.0079397 potassium + 0.34746 L-leucine + 0.3237 L-lysinium(1+) + 0.1135 L-methionine + 0.0079397 magnesium + 0.0079397 Mn2+ + 0.0079397 Menaquinone 8 + 0.0079397 NAD+ + 0.0079397 NADP+ + 0.0085871 phosphatidylethanolamine (dioctadecanoyl, n-C18:0) + 0.0085871 Phosphatidylethanolamine (14-methyl-hexadecanoyl, anteiso-C17) + 0.0085871 Phosphatidylethanolamine (15-methyl-hexadecanoyl, iso-C17) + 0.0085871 Phosphatidylglycerol (dioctadecanoyl, n-C18:0) + 0.0085871 Phosphatidylglycerol (14-methyl-hexadecanoyl, anteiso-C17) + 0.0085871 Phosphatidylglycerol (15-methyl-hexadecanoyl, iso-C17) + 0.17619 L-phenylalanine + 0.0079397 Protoheme + 0.16103 L-proline + Protein biosynthesis + 0.0079397 Putrescine + 0.0079397 Pyridoxal 5-phosphate + 0.0079397 Ubiquinone-8 + 0.0079397 Riboflavin + RNA transcription + 0.21675 L-serine + 0.0079397 Siroheme + 0.0079397 sulfate + 0.0079397 Spermidine + 0.0018061 Stearoyllipoteichoic acid (n=24), linked, unsubstituted + 0.0018061 Stearoyllipoteichoic acid (n=24), linked, N-acetyl-D-glucosamine + 0.0018061 Stearoyllipoteichoic acid (n=24), linked, D-alanine substituted + 0.0018061 Stearoyllipoteichoic acid (n=24), linked, glucose substituted + 0.0018061 minor teichoic acid (acetylgalactosamine glucose phosphate, n=30) + 0.0079397 5,6,7,8-Tetrahydrofolate + 0.0079397 Thiamine diphosphate + 0.18684 L-threonine + 0.054496 L-tryptophan + 0.11104 L-tyrosine + 0.0018061 Undecaprenyl diphosphate + 0.028225 UTP + 0.30772 L-valine + 0.0079397 Zinc -> 0.0072242 Peptidoglycan polymer (n-1 subunits) + 41.257 ADP + 0.0079397 apoprotein + Produced biomass + 0.0079397 Cobinamide + 0.0079397 5,6-Dimethylbenzimidazole + 45.354 H2O + 41.2491 phosphate + 0.1849 Diphosphate  (cytosol)

Genes: g.1354.peg.1627, g.1354.peg.2315, g.1354.peg.2946, g.1354.peg.1288, g.1354.peg.2555, g.1354.peg.1428, g.1354.peg.1878, g.1354.peg.2882, g.1354.peg.2703, g.1354.peg.1277, g.1354.peg.3462